De Novo Triacylglycerol Biosynthesis TG(20:0/20:3(5Z,8Z,11Z)/20:0) (SMP0133615)

Organism: Mus musculus
Category: Metabolite Pathway / Metabolic

Summary
A triglyceride (TG, triacylglycerol, TAG, or triacylglyceride) is an ester derived from glycerol and three fatty acids. Triglycerides are the main constituents of body fat in humans and other animals, as well as vegetable fat. They are also present in the blood to enable the bidirectional transference of adipose fat and blood glucose from the liver, and are a major component of human skin oils. (Wikipedia) De novo biosynthesis of triglycerides is also known as the phosphatidic acid pathway, and it is mainly associated with the liver and adipose tissue. All membrane-localized enzymes are coloured dark green in the image. First, dihydroxyacetone phosphate (or glycerone phosphate) from glycolysis is used by the cytosolic enzyme glycerol-3-phosphate dehydrogenase [NAD(+)] to synthesize sn-glycerol 3-phosphate. Second, the mitochondrial outer membrane enzyme glycerol-3-phosphate acyltransferase esterifies an acyl-group to the sn-1 position of sn-glycerol 3-phosphate to form 1-acyl-sn-glycerol 3-phosphate (lysophosphatidic acid or LPA). The next three steps are localized to the endoplasmic reticulum membrane. The enzyme 1-acyl-sn-glycerol-3-phosphate acyltransferase converts LPA into phosphatidic acid (1,2-diacyl-sn-glycerol 3-phosphate) by esterifying an acyl-group to the sn-2 position of the glycerol backbone. Next, magnesium-dependent phosphatidate phosphatase catalyzes the conversion of phosphatidic acid into diacylglycerol. Last, the enzyme diacylglycerol O-acyltransferase synthesizes triacylglycerol from diacylglycerol and a fatty acyl-CoA.

Reactions among these elements
1. Dihydroxyacetone phosphate + NADH => Glycerol 3-phosphate + NAD; catalyst: Glycerol-3-phosphate dehydrogenase [NAD(+)], cytoplasmic (Gpd1)
2. Eicosanoyl-CoA + Glycerol 3-phosphate => Coenzyme A + LysoPA(20:0/0:0); catalyst: Glycerol-3-phosphate acyltransferase (Gpam)
3. LysoPA(20:0/0:0) + Meadoyl-CoA => Coenzyme A + PA(20:0/20:3(5Z,8Z,11Z)); catalyst: 1-Acyl-sn-glycerol-3-phosphate acyltransferase (Agpat2)
4. PA(20:0/20:3(5Z,8Z,11Z)) + Water => DG(20:0/20:3(5Z,8Z,11Z)/0:0) + Phosphate; catalyst: Phosphatidate phosphatase (Lpin1)
5. DG(20:0/20:3(5Z,8Z,11Z)/0:0) + Eicosanoyl-CoA => TG(20:0/20:3(5Z,8Z,11Z)/20:0) + Coenzyme A; catalyst: Diacylglycerol O-acyltransferase

Proteins
Glycerol-3-phosphate dehydrogenase [NAD(+)], cytoplasmic (Gpd1, P13707)

Metabolites
Coenzyme A; DG(20:0/20:3(5Z,8Z,11Z)/0:0); Dihydroxyacetone phosphate; Eicosanoyl-CoA; Glycerol 3-phosphate; Hydrogen Ion; LysoPA(20:0/0:0); Meadoyl-CoA; NAD; NADH; PA(20:0/20:3(5Z,8Z,11Z)); Phosphate; TG(20:0/20:3(5Z,8Z,11Z)/20:0); Water

References
PMID 3027100, PMID 3755721, PMID 3015943, PMID 1721057, PMID 16682971, PMID 16141072, PMID 9299423, PMID 14656967, PMID 15367102, PMID 11792863, PMID 11138012, PMID 9789033